AGORA2 Escherichia coli DEC4F: Aminosugar metabolism
Organism: Escherichia coli DEC4F
18 reactions and 30 genes.

reaction | equation | compartment | EC | gene rule | PMID
ACNML: N-Acetylneuraminate lyase | N-acetylneuraminate => N-acetyl-D-mannosamine + Pyruvate | cytosol | 4.1.3.3 | (WP_000224714.1 or BC56_RS07155) or (BC56_RS07155 or WP_000224714.1) | -
AMANK: N-Acetyl-D-Mannosamine Kinase | N-acetyl-D-mannosamine + ATP => N-acetyl-D-mannosamine 6-phosphate(2-) + ADP + H+ | cytosol | 2.7.1.60 | BC56_RS07170 or WP_000209030.1 | -
AMANAPEr: N-acetylmannosamine 6-phosphate epimerase | N-acetyl-D-mannosamine 6-phosphate(2-) <=> N-acetyl-D-glucosamine 6-phosphate(2-) | cytosol | 5.1.3.9 | BC56_RS07165 or WP_001301938.1 | -
ACGAMPM: Phosphoacetylglucosamine Mutase | N-acetyl-D-glucosamine 6-phosphate(2-) <=> N-Acetyl-D-glucosamine 1-phosphate | cytosol | 5.4.2.3 | WP_000816471.1 or BC56_RS01805 | -
UAGDP: UDP-N-Acetylglucosamine Diphosphorylase | N-Acetyl-D-glucosamine 1-phosphate + H+ + UTP => Diphosphate + UDP-N-acetyl-alpha-D-glucosamine(2-) | cytosol | 2.7.7.23 | 868154.3.4529_5_4.peg | -
UAG2E: UDP-N-acetylglucosamine 2-epimerase | UDP-N-acetyl-alpha-D-glucosamine(2-) <=> UDP-N-acetyl-D-mannosamine | cytosol | 5.1.3.14 | BC56_RS00840 or WP_000866672.1 | -
UACMAMO: UDP-N-acetyl-D-mannosamine oxidoreductase | H2O + 2 NAD+ + UDP-N-acetyl-D-mannosamine => 3 H+ + 2 NADH + UDP-N-acetyl-D-mannosaminouronate | cytosol | 1.1.1.336 | WP_000006621.1 or BC56_RS00835 | -
UAG2EMA: UDP-N-acetyl-D-glucosamine 2-epimerase (Hydrolysis) | H2O + UDP-N-acetyl-alpha-D-glucosamine(2-) <=> N-acetyl-D-mannosamine + H+ + UDP | cytosol | 3.2.1.183, 5.1.3.14, 5.1.3.7 | WP_000866672.1 or BC56_RS00840 | -
AMAPH: N-Acetyl-D-mannosamine 6-phosphate hydrolase | N-acetyl-D-mannosamine + phosphate <=> N-acetyl-D-mannosamine 6-phosphate(2-) + H2O | cytosol | - | WP_001302045.1 | -
UAG4E: UDP-N-Acetylglucosamine 4-Epimerase | UDP-N-acetyl-alpha-D-glucosamine(2-) <=> UDP-N-acetyl-D-galactosamine(2-) | cytosol | 5.1.3.7 | BC56_RS21640 or (BC56_RS21640 or BC56_RS12730 or WP_001265443.1) | -
UAGAAT: UDP-N-acetylglucosamine acyltransferase | (R)-3-Hydroxytetradecanoyl-[acyl-carrier protein] + UDP-N-acetyl-alpha-D-glucosamine(2-) <=> acyl carrier protein + UDP-3-O-(3-hydroxytetradecanoyl)-N-acetylglucosamine | cytosol | 2.3.1.129 | WP_000565963.1 or BC56_RS00150 | -
UAGCVT_r: UDP-N-acetylglucosamine 1-carboxyvinyltransferase (EC 2.5.1.7) | Phosphoenolpyruvate + UDP-N-acetyl-alpha-D-glucosamine(2-) <=> phosphate + UDP-N-acetyl-3-O-(1-carboxyvinyl)-D-glucosamine | cytosol | 2.5.1.7 | WP_000357265.1 or BC56_RS07300 | -
AGDC: N-Acetylglucosamine-6-Phosphate Deacetylase | N-acetyl-D-glucosamine 6-phosphate(2-) + H2O => Acetate + D-Glucosamine 6-phosphate | cytosol | 3.5.1.25 | BC56_RS22055 or WP_001301829.1 or WP_000271153.1 | -
G6PDA: Glucosamine-6-Phosphate Deaminase | D-Glucosamine 6-phosphate + H2O => D-Fructose 6-phosphate + Ammonium | cytosol | 3.5.99.6 | BC56_RS22050 or WP_001237072.1 | -
GF6PTA: Glutamine-Fructose-6-Phosphate Transaminase | D-Fructose 6-phosphate + L-glutamine => D-Glucosamine 6-phosphate + L-glutamate | cytosol | 2.6.1.16 | 868154.3.4528.peg | -
AHEXASE3: Hexosaminidase | N,N-diacetylchitobiose + H2O <=> 2 N-acetyl-D-glucosamine | cytosol | 3.2.1.52 | WP_000529292.1 | -
G4E: UDPglucosamine 4-epimerase | UDP-glucosamine <=> UDP-galactosamine | cytosol | - | BC56_RS21640 or BC56_RS12730 or WP_001265443.1 | -
HEX10: Hexokinase (D-Glucosamine:ATP) | ATP + D-Glucosamine => ADP + D-Glucosamine 6-phosphate + H+ | cytosol | 2.7.1.1, 2.7.1.8 | BC56_RS12015 or WP_001208146.1 | -

Genes: WP_000816471.1, BC56_RS01805, WP_000224714.1, BC56_RS07155, BC56_RS22055, WP_001301829.1, WP_000271153.1, WP_000529292.1, BC56_RS07165, WP_001301938.1, BC56_RS07170, WP_000209030.1, WP_001302045.1, BC56_RS21640, BC56_RS12730, WP_001265443.1, BC56_RS22050, WP_001237072.1, 868154.3.4528.peg, BC56_RS12015, WP_001208146.1, WP_000006621.1, BC56_RS00835, BC56_RS00840, WP_000866672.1, WP_000565963.1, BC56_RS00150, WP_000357265.1, BC56_RS07300, 868154.3.4529_5_4.peg